Cardiolipin Biosynthesis CL(22:6(4Z,7Z,10Z,13Z,16Z,19Z)/16:1(9Z)/16:1(9Z)/22:6(4Z,7Z,10Z,13Z,16Z,19Z)) (SMP0237148)

Organism: Homo sapiens
Category: Metabolite Pathway / Metabolic

Summary
Cardiolipin (CL) is an important component of the inner mitochondrial membrane where it constitutes about 20% of the total lipid composition. It is essential for the optimal function of numerous enzymes that are involved in mitochondrial energy metabolism (Wikipedia). Cardiolipin biosynthesis occurs mainly in the mitochondria, but there also exists an alternative synthesis route for CDP-diacylglycerol that takes place in the endoplasmic reticulum. This second route may supplement this pathway. All membrane-localized enzymes are coloured dark green in the image. First, dihydroxyacetone phosphate (or glycerone phosphate) from glycolysis is used by the cytosolic enzyme glycerol-3-phosphate dehydrogenase [NAD(+)] to synthesize sn-glycerol 3-phosphate. Second, the mitochondrial outer membrane enzyme glycerol-3-phosphate acyltransferase esterifies an acyl-group to the sn-1 position of sn-glycerol 3-phosphate to form 1-acyl-sn-glycerol 3-phosphate (lysophosphatidic acid or LPA). Third, the enzyme 1-acyl-sn-glycerol-3-phosphate acyltransferase converts LPA into phosphatidic acid (PA or 1,2-diacyl-sn-glycerol 3-phosphate) by esterifying an acyl-group to the sn-2 position of the glycerol backbone. PA is then transferred to the inner mitochondrial membrane to continue cardiolipin synthesis. Fourth, magnesium-dependent phosphatidate cytidylyltransferase catalyzes the conversion of PA into CDP-diacylglycerol. Fifth, CDP-diacylglycerol--glycerol-3-phosphate 3-phosphatidyltransferase synthesizes phosphatidylglycerophosphate (PGP). Sixth, phosphatidylglycerophosphatase and protein-tyrosine phosphatase dephosphorylates PGP to form phosphatidylglycerol (PG). Last, cardiolipin synthase catalyzes the synthesis of cardiolipin by transferring a phosphatidyl group from a second CDP-diacylglycerol to PG. It requires a divalent metal cation cofactor.

Reactions among these elements
1. Dihydroxyacetone phosphate + NADH => Glycerol 3-phosphate + NAD; catalysed by Glycerol-3-phosphate dehydrogenase [NAD(+)], cytoplasmic (GPD1)
2. Docosahexaenoyl-CoA + Glycerol 3-phosphate => Coenzyme A + LysoPA(22:6(4Z,7Z,10Z,13Z,16Z,19Z)/0:0); catalysed by Glycerol-3-phosphate acyltransferase (GPAM)
3. LysoPA(22:6(4Z,7Z,10Z,13Z,16Z,19Z)/0:0) + Palmitoleyl-CoA => PA(22:6(4Z,7Z,10Z,13Z,16Z,19Z)/16:1(9Z)) + Coenzyme A; catalysed by 1-Acyl-sn-glycerol-3-phosphate acyltransferase epsilon (AGPAT5)
4. Cytidine triphosphate + PA(22:6(4Z,7Z,10Z,13Z,16Z,19Z)/16:1(9Z)) => Pyrophosphate + CDP-DG(22:6(4Z,7Z,10Z,13Z,16Z,19Z)/16:1(9Z)); catalysed by Phosphatidate cytidylyltransferase 2 (CDS2)
5. CDP-DG(22:6(4Z,7Z,10Z,13Z,16Z,19Z)/16:1(9Z)) + Glycerol 3-phosphate => PGP(22:6(4Z,7Z,10Z,13Z,16Z,19Z)/16:1(9Z)) + Cytidine monophosphate; catalysed by CDP-diacylglycerol--glycerol-3-phosphate 3-phosphatidyltransferase, mitochondrial (PGS1)

Proteins
Glycerol-3-phosphate dehydrogenase [NAD(+)], cytoplasmic (GPD1, P21695); 1-Acyl-sn-glycerol-3-phosphate acyltransferase epsilon (AGPAT5, Q9NUQ2); Phosphatidate cytidylyltransferase 2 (CDS2, O95674); CDP-diacylglycerol--glycerol-3-phosphate 3-phosphatidyltransferase, mitochondrial (PGS1, Q32NB8); Phosphatidylglycerophosphatase and protein-tyrosine phosphatase 1 (PTPMT1, Q8WUK0); Cardiolipin synthase (CRLS1, Q9UJA2); Glycerol-3-phosphate acyltransferase

Genes in the diagram
GPAM

Metabolites
CDP-DG(16:1(9Z)/22:6(4Z,7Z,10Z,13Z,16Z,19Z)); CDP-DG(22:6(4Z,7Z,10Z,13Z,16Z,19Z)/16:1(9Z)); Coenzyme A; Cytidine monophosphate; Cytidine triphosphate; Dihydroxyacetone phosphate; Docosahexaenoyl-CoA; Glycerol 3-phosphate; Hydrogen Ion; LysoPA(22:6(4Z,7Z,10Z,13Z,16Z,19Z)/0:0); NAD; NADH; PA(22:6(4Z,7Z,10Z,13Z,16Z,19Z)/16:1(9Z)); Palmitoleyl-CoA; PG(16:0/16:0); PGP(22:6(4Z,7Z,10Z,13Z,16Z,19Z)/16:1(9Z)); Phosphate; Pyrophosphate; Water

References
PMID 16678169, PMID 21173190, PMID 22409430, PMID 16460752, PMID 24549054, PMID 7772607, PMID 14702039, PMID 17974005